Purine synthesis in Streptococcus pneumoniae GA40183
Subsystem of AGORA2 Streptococcus pneumoniae GA40183, a genome-scale metabolic model of Streptococcus pneumoniae GA40183, version 2.01. It holds 11 reactions and 10 genes.

- N6-(1,2-Dicarboxyethyl)-AMP <-> AMP + Fumarate in the cytosol. adenylsuccinate lyase (EC 4.3.2.2), encoded by CN55_RS03455.
- (S)-2-[5-Amino-1-(5-phospho-D-ribosyl)imidazole-4-carboxamido]succinate <-> 5-Amino-1-(5-Phospho-D-ribosyl)imidazole-4-carboxamide + Fumarate in the cytosol. adenylosuccinate lyase (EC 4.3.2.2), encoded by CN55_RS03455.
- 10-Formyltetrahydrofolate + 5-Amino-1-(5-Phospho-D-ribosyl)imidazole-4-carboxamide <-> 5-Formamido-1-(5-phospho-D-ribosyl)imidazole-4-carboxamide + 5,6,7,8-Tetrahydrofolate in the cytosol. Phosphoribosylaminoimidazolecarboxamide Formyltransferase (EC 2.1.2.3), encoded by 760804.3.49_12.peg.
- H2O + IMP <-> 5-Formamido-1-(5-phospho-D-ribosyl)imidazole-4-carboxamide in the cytosol. IMP Cyclohydrolase (EC 2.1.2.3, 3.5.4.10), encoded by 760804.3.49_12.peg.
- L-glutamine + H2O + 5-Phospho-alpha-D-ribose 1-diphosphate -> L-glutamate + Diphosphate + 5-Phospho-beta-D-ribosylamine in the cytosol. Glutamine Phosphoribosyldiphosphate Amidotransferase (EC 2.4.2.14), encoded by 760804.3.45.peg.
- ATP + Glycine + 5-Phospho-beta-D-ribosylamine -> ADP + N1-(5-Phospho-D-ribosyl)glycinamide + H+ + phosphate in the cytosol. phosphoribosylglycinamide synthetase (EC 6.3.4.13), encoded by 760804.3.50.peg.
- 10-Formyltetrahydrofolate + N1-(5-Phospho-D-ribosyl)glycinamide -> N2-Formyl-N1-(5-phospho-D-ribosyl)glycinamide + H+ + 5,6,7,8-Tetrahydrofolate in the cytosol. phosphoribosylglycinamide formyltransferase, irreversible (EC 2.1.2.2), encoded by 760804.3.47_3.peg.
- ATP + N2-Formyl-N1-(5-phospho-D-ribosyl)glycinamide + L-glutamine + H2O -> ADP + 2-(Formamido)-N1-(5-phospho-D-ribosyl)acetamidine + L-glutamate + H+ + phosphate in the cytosol. Phosphoribosylformylglycinamidine Synthase (EC 6.3.5.3), encoded by 760804.3.44_5_6.peg or 760804.3.44_5_6.peg.
- ATP + 2-(Formamido)-N1-(5-phospho-D-ribosyl)acetamidine -> ADP + 5-amino-1-(5-phospho-D-ribosyl)imidazole + 2 H+ + phosphate in the cytosol. phosphoribosylaminoimidazole synthase (EC 6.3.3.1), encoded by 760804.3.46_8.peg.
- 5-amino-1-(5-phospho-D-ribosyl)imidazole + ATP + Bicarbonate -> 5-amino-1-(5-phospho-D-ribosyl)imidazole-4-carboxylate + ADP + H+ + phosphate in the cytosol. Phosphoribosylaminoimidazole carboxylase (EC 4.1.1.21), encoded by 760804.3.52_22.peg or 760804.3.53_9.peg.
- 5-amino-1-(5-phospho-D-ribosyl)imidazole-4-carboxylate + L-aspartate + ATP -> (S)-2-[5-Amino-1-(5-phospho-D-ribosyl)imidazole-4-carboxamido]succinate + ADP + H+ + phosphate in the cytosol. phosphoribosylaminoimidazolesuccinocarboxamide synthase (EC 6.3.2.6), encoded by 760804.3.43_10.peg.